Biotin metabolism in Enterococcus faecalis TX2137
Subsystem of AGORA2 Enterococcus faecalis TX2137, a genome-scale metabolic model of Enterococcus faecalis TX2137, version 2.01. It holds 3 reactions and 7 genes.

reaction | equation | compartment | EC | gene rule | PMID
BAAH: Biotin-amide amidohydrolase | Biotin amide + Water <-> Biotin + Ammonium | cytosol | - | HMPREF9494_RS11795 or HMPREF9494_RS17195 | -
BTNCLi: biotin-carboxyl-carrier-protein:carbon-dioxide ligase (ADP-forming) | Holocarboxylase (biotin covalent bound to Lys residue of apoC) + ATP + Bicarbonate -> ADP + Carboxybiotin-carboxyl-carrier protein + proton + hydrogenphosphate | cytosol | - | (HMPREF9494_RS11535 and unknown gene and HMPREF9494_RS11325 and HMPREF9494_RS11315) or (WP_002394696.1 or WP_002397378.1) | -
BTND1: Biotinidase (Biotin) | Biocytin + Water -> Biotin + L-lysine | cytosol | 3.5.1.12 | HMPREF9494_RS11795 or HMPREF9494_RS17195 | -

Genes: HMPREF9494_RS11795, HMPREF9494_RS17195, HMPREF9494_RS11535, HMPREF9494_RS11325, HMPREF9494_RS11315, WP_002394696.1, WP_002397378.1